Nitrotoluene degradation in Methanoregula formicica (strain DSM 22288 / NBRC 105244 / SMSP)
Subsystem of Path2Models BMID000000142471, a genome-scale metabolic model of Methanoregula formicica (strain DSM 22288 / NBRC 105244 / SMSP). It holds 1 reaction and 15 genes.
The model assigns no subsystems; reactions are grouped by the KEGG pathway of their KEGG reaction, so a group may be only a fragment of its pathway. Arrows are two-way because the pipeline did not curate directions.

1. R08034, EC 1.12.7.2, 1.12.99.6, 1.2.7.1, 1.2.7.4, 1.2.99.2, 2.1.1.245
   2,4-Diamino-6-nitrotoluene <-> 2,4-Diamino-6-hydroxylaminotoluene  (intracellular)
   Genes: METFOR_RS12380 or porD or METFOR_RS12390 or METFOR_RS12395 or METFOR_RS14185 or porA or METFOR_RS14195 or METFOR_RS14200 or acsB or METFOR_RS07170 or acsC or acsC or cdhD or cdhC or cdhB or cdhA